Urea cycle in Streptococcus agalactiae GB00561
Subsystem of AGORA2 Streptococcus agalactiae GB00561, a genome-scale metabolic model of Streptococcus agalactiae GB00561, version 2.01. It holds 5 reactions and 5 genes.

- L-Glutamate 5-semialdehyde → 1-Pyrroline-5-carboxylate + H2O + H+ in the cytosol. L-Glutamate 5-Semialdehyde Dehydratase (Spontaneous), no gene assigned. Rhea 28237; KEGG R03314; MetaNetX MNXR99897.
- L-arginine + Glycine ⇌ guanidinoacetic acid + Ornithine in the cytosol. Glycine Amidinotransferase, Cytosolic (EC 2.1.4.1), encoded by SAG0330_RS115225 or fsa [WP_000873297.1] or SAG0330_RS122150. MetaNetX MNXR100312.
- Carbamoyl phosphate + Ornithine ⇌ L-citrulline + H+ + phosphate in the cytosol. ornithine carbamoyltransferase (EC 2.1.3.3), encoded by 1154921.3.586_21.peg or 1154921.3.625_21.peg. MetaNetX MNXR51003.
- H+ + Ornithine → CO2 + Putrescine in the cytosol. Ornithine Decarboxylase (EC 4.1.1.17), no gene assigned. Rhea 22967; KEGG R00670; MetaNetX MNXR102209.
- S-Adenosylmethioninamine + Putrescine → 5-Methylthioadenosine + H+ + Spermidine in the cytosol. Spermidine Synthase (EC 2.5.1.16), no gene assigned. KEGG R01920; MetaNetX MNXR95860.

Genes: SAG0330_RS115225, fsa, SAG0330_RS122150, 1154921.3.586_21.peg, 1154921.3.625_21.peg